One subsystem of 220927.3 (emmamglass/ProbioticsAndWomensHealth), a genome-scale metabolic model of Mycobacterium saskatchewanense: 3 reactions and 1 gene.
The model file names no subsystems; reactions are grouped by the subsystem or pathway that their identifiers have in BiGG, VMH, KEGG or MetaCyc, so a group may be only a fragment of its pathway.
Identifiers like amv:ACMV_18910 are KEGG genes, often of other species, which seem to stand in for this genome's matching genes.

- NADPH + H+ + Geranylgeranyl diphosphate <=> Dihydrogeranylgeranyl diphosphate + NADP in the cytosol. RXN-7658 (EC 1.3.1.-), encoded by amv:ACMV_18910.
- NADPH + H+ + Dihydrogeranylgeranyl diphosphate <=> NADP + Tetrahydrogeranylgeranyl diphosphate in the cytosol. RXN-7659 (EC 1.3.1.-), encoded by amv:ACMV_18910.
- Tetrahydrogeranylgeranyl diphosphate + NADPH + H+ <=> NADP + Phytyl diphosphate in the cytosol. RXN-7660 (EC 1.3.1.-), encoded by amv:ACMV_18910.

Subsystem: phytyl diphosphate biosynthesis